One subsystem of AGORA2 Blautia torques ERR1203943, a genome-scale metabolic model of Blautia torques ERR1203943, version 2.01: 10 reactions and 7 genes.

1. acyl-carrier protein synthase, EC 2.7.8.7
   apoprotein + Coenzyme A -> acyl carrier protein + proton + adenosine 3,5-bismonophosphate(4-)  (cytosol)
   MetaNetX MNXR81542

2. 3-methyl-2-oxobutanoate hydroxymethyltransferase, EC 2.1.2.11
   3-methyl-2-oxobutanoate + Water + 5,10-Methylenetetrahydrofolate -> 2-Dehydropantoate + 5,6,7,8-Tetrahydrofolate  (cytosol)
   MetaNetX MNXR3626

3. 2 dehydropantoate 2 reductase, EC 1.1.1.169
   2-Dehydropantoate + proton + Nicotinamide adenine dinucleotide phosphate - reduced <-> Nicotinamide adenine dinucleotide phosphate + (R)-Pantoate  (cytosol)
   Genes: ERR1203943.contigs.RAST.CDS.2248 or ERR1203943.contigs.RAST.CDS.409
   MetaNetX MNXR1788

4. pantothenate synthase, EC 6.3.2.1
   beta-alanine + ATP + (R)-Pantoate -> AMP + proton + (R)-Pantothenate + Diphosphate  (cytosol)
   Genes: ERR1203943.contigs.RAST.CDS.955
   MetaNetX MNXR4088

5. Pantothenate Kinase, EC 2.7.1.33
   ATP + (R)-Pantothenate -> D-4-Phosphopantothenate + ADP + proton  (cytosol)
   Genes: ERR1203943.contigs.RAST.CDS.2743
   Rhea 16376; KEGG R03018; MetaNetX MNXR103050

6. Phosphopantothenate-Cysteine Ligase, EC 6.3.2.-, 6.3.2.5
   D-4-Phosphopantothenate + ATP + L-cysteine -> N-((R)-4-Phosphopantothenoyl)-L-cysteine + AMP + proton + Diphosphate  (cytosol)
   Genes: ERR1203943.contigs.RAST.CDS.2744
   Rhea 25159; KEGG R04230; MetaNetX MNXR103120

7. Phosphopantothenoylcysteine Decarboxylase, EC 4.1.1.36
   N-((R)-4-Phosphopantothenoyl)-L-cysteine + proton -> Carbon dioxide + Pantetheine 4-phosphate  (cytosol)
   Genes: ERR1203943.contigs.RAST.CDS.2744 and ERR1203943.contigs.RAST.CDS.2744
   Rhea 16796; KEGG R03269; MetaNetX MNXR103098

8. Phosphopantetheine Adenylyltransferase (Ec 2.7.7.3)
   ATP + proton + Pantetheine 4-phosphate -> Dephospho-CoA + Diphosphate  (cytosol)
   Genes: ERR1203943.contigs.RAST.CDS.1620
   MetaNetX MNXR4514

9. Dephospho Coenzyme A Kinase, EC 2.7.1.24
   ATP + Dephospho-CoA -> ADP + Coenzyme A + proton  (cytosol)
   Genes: ERR1203943.contigs.RAST.CDS.2393
   Rhea 18248; KEGG R00130; MetaNetX MNXR97762

10. (R)-4-Phosphopantothenate:L-Cysteine Ligase Ec:6.3.2.5
   D-4-Phosphopantothenate + CTP + L-cysteine -> N-((R)-4-Phosphopantothenoyl)-L-cysteine + CMP + proton + Diphosphate  (cytosol)
   Genes: ERR1203943.contigs.RAST.CDS.2744
   MetaNetX MNXR4400

Genes: ERR1203943.contigs.RAST.CDS.2393, ERR1203943.contigs.RAST.CDS.2248, ERR1203943.contigs.RAST.CDS.409, ERR1203943.contigs.RAST.CDS.955, ERR1203943.contigs.RAST.CDS.2743, ERR1203943.contigs.RAST.CDS.2744, ERR1203943.contigs.RAST.CDS.1620

Subsystem: CoA synthesis